ATP-driven transport in an organism or community that the file does not name
Subsystem of SRR9220164.asm1 (Gibbons-Lab/2021_microbiome_course_data), a genome-scale metabolic model of an organism or community that the file does not name. It holds 13 reactions and 17 genes.
The model file names no subsystems; reactions are grouped by the subsystem or pathway that their identifiers have in BiGG, VMH, KEGG or MetaCyc, so a group may be only a fragment of its pathway.

1. L-arginine transport via ABC system (ARGabc), EC 3.6.3.21
   L-Arginine [extracellular space] + ATP [cytosol] + H2O [cytosol] → ADP [cytosol] + L-Arginine [cytosol] + H+ [cytosol] + Phosphate [cytosol]
   Genes: k141_237_176 or k141_94_60 or k141_95_218 or k141_95_219 or (k141_94_60 and k141_94_61) or (k141_94_60 and k141_94_62 and k141_95_219)
   Rhea 29879, 29880; MetaNetX MNXR95952

2. L-asparagine transport via ABC system (ASNabc)
   L-Asparagine [extracellular space] + ATP [cytosol] + H2O [cytosol] → ADP [cytosol] + L-Asparagine [cytosol] + H+ [cytosol] + Phosphate [cytosol]
   Genes: k141_237_176 or k141_94_60 or k141_95_218 or k141_95_219
   MetaNetX MNXR96065

3. Glycine transport via ABC system (GLYabc)
   ATP [cytosol] + Glycine [extracellular space] + H2O [cytosol] → ADP [cytosol] + Glycine [cytosol] + H+ [cytosol] + Phosphate [cytosol]
   Genes: k141_237_176 or k141_94_60 or k141_95_218 or k141_95_219
   MetaNetX MNXR100367

4. L-lysine transport via ABC system (LYSabc), EC 3.6.3.21
   ATP [cytosol] + H2O [cytosol] + L-Lysine [extracellular space] → ADP [cytosol] + H+ [cytosol] + L-Lysine [cytosol] + Phosphate [cytosol]
   Genes: k141_237_176 or k141_94_60 or k141_95_218 or k141_95_219
   Rhea 29887, 29888; MetaNetX MNXR101265

5. NAabc
   ATP [cytosol] + H2O [cytosol] + Sodium [extracellular space] → ADP [cytosol] + H+ [cytosol] + Sodium [cytosol] + Phosphate [cytosol]
   Genes: k141_94_46

6. NO3abc
   ATP [cytosol] + H2O [cytosol] + Nitrate [extracellular space] → ADP [cytosol] + H+ [cytosol] + Nitrate [cytosol] + Phosphate [cytosol]
   Genes: k141_236_21 or k141_237_176

7. PHEabc
   ATP [cytosol] + H2O [cytosol] + L-Phenylalanine [extracellular space] → ADP [cytosol] + H+ [cytosol] + L-Phenylalanine [cytosol] + Phosphate [cytosol]
   Genes: k141_237_176 or k141_94_60 or k141_95_218 or k141_95_219

8. PPATabc
   ATP [cytosol] + H2O [cytosol] + Phosphonate [extracellular space] → ADP [cytosol] + H+ [cytosol] + Phosphate [cytosol] + Phosphonate [cytosol]
   Genes: k141_40_103 or k141_40_104

9. Raffinose transport via ABC system (import) (RAFFabc)
   ATP [cytosol] + H2O [cytosol] + Raffinose [extracellular space] → ADP [cytosol] + H+ [cytosol] + Phosphate [cytosol] + Raffinose [cytosol]
   Genes: k141_253_10 and k141_253_8 and k141_253_9
   MetaNetX MNXR103417

10. L-serine transport via ABC system (SERabc)
   ATP [cytosol] + H2O [cytosol] + L-Serine [extracellular space] → ADP [cytosol] + H+ [cytosol] + Phosphate [cytosol] + L-Serine [cytosol]
   Genes: k141_237_176 or k141_94_60 or k141_95_218 or k141_95_219
   MetaNetX MNXR104351

11. L-threonine transport via ABC system (THRabc)
   ATP [cytosol] + H2O [cytosol] + L-Threonine [extracellular space] → ADP [cytosol] + H+ [cytosol] + Phosphate [cytosol] + L-Threonine [cytosol]
   Genes: k141_237_176 or k141_94_60 or k141_95_218 or k141_95_219 or (k141_111_113 and k141_111_114 and k141_111_115 and k141_111_116)
   MetaNetX MNXR104849

12. TRPabc
   ATP [cytosol] + H2O [cytosol] + L-Tryptophan [extracellular space] → ADP [cytosol] + H+ [cytosol] + Phosphate [cytosol] + L-Tryptophan [cytosol]
   Genes: k141_237_176 or k141_94_60 or k141_95_218 or k141_95_219

13. TYRabc
   ATP [cytosol] + H2O [cytosol] + L-Tyrosine [extracellular space] → ADP [cytosol] + H+ [cytosol] + Phosphate [cytosol] + L-Tyrosine [cytosol]
   Genes: k141_237_176 or k141_94_60 or k141_95_218 or k141_95_219

Genes: k141_237_176, k141_94_60, k141_95_218, k141_95_219, k141_94_61, k141_94_62, k141_94_46, k141_236_21, k141_40_103, k141_40_104, k141_253_10, k141_253_8, k141_253_9, k141_111_113, k141_111_114, k141_111_115, k141_111_116